Cardiolipin Biosynthesis CL(13:0/i-13:0/i-14:0/17:0) (SMP0271641)

Organism: Mus musculus
Category: Metabolite Pathway / Metabolic
Propagated by homology from SMP0197243

Description
Cardiolipin (CL) is an important component of the inner mitochondrial membrane where it constitutes about 20% of the total lipid composition. It is essential for the optimal function of numerous enzymes that are involved in mitochondrial energy metabolism (Wikipedia). Cardiolipin biosynthesis occurs mainly in the mitochondria, but there also exists an alternative synthesis route for CDP-diacylglycerol that takes place in the endoplasmic reticulum. This second route may supplement this pathway. All membrane-localized enzymes are coloured dark green in the image. First, dihydroxyacetone phosphate (or glycerone phosphate) from glycolysis is used by the cytosolic enzyme glycerol-3-phosphate dehydrogenase [NAD(+)] to synthesize sn-glycerol 3-phosphate. Second, the mitochondrial outer membrane enzyme glycerol-3-phosphate acyltransferase esterifies an acyl-group to the sn-1 position of sn-glycerol 3-phosphate to form 1-acyl-sn-glycerol 3-phosphate (lysophosphatidic acid or LPA). Third, the enzyme 1-acyl-sn-glycerol-3-phosphate acyltransferase converts LPA into phosphatidic acid (PA or 1,2-diacyl-sn-glycerol 3-phosphate) by esterifying an acyl-group to the sn-2 position of the glycerol backbone. PA is then transferred to the inner mitochondrial membrane to continue cardiolipin synthesis. Fourth, magnesium-dependent phosphatidate cytidylyltransferase catalyzes the conversion of PA into CDP-diacylglycerol. Fifth, CDP-diacylglycerol--glycerol-3-phosphate 3-phosphatidyltransferase synthesizes phosphatidylglycerophosphate (PGP). Sixth, phosphatidylglycerophosphatase and protein-tyrosine phosphatase dephosphorylates PGP to form phosphatidylglycerol (PG). Last, cardiolipin synthase catalyzes the synthesis of cardiolipin by transferring a phosphatidyl group from a second CDP-diacylglycerol to PG. It requires a divalent metal cation cofactor.

References
PMID 3027100, PMID 3755721, PMID 3015943